One subsystem of AGORA2 Clostridioides mangenotii TR, a genome-scale metabolic model of Clostridioides mangenotii TR, version 2.01: 4 reactions and 5 genes.

1. Dimethylallyltranstransferase, EC 2.5.1.1
   Dimethylallyl diphosphate + Isopentenyl diphosphate => Geranyl diphosphate + Diphosphate  (cytosol)
   Genes: T473_RS0104015 and unknown genes

2. Geranyltranstransferase, EC 2.5.1.10
   Geranyl diphosphate + Isopentenyl diphosphate => Farnesyl diphosphate + Diphosphate  (cytosol)
   Genes: unknown genes and T473_RS0104015

3. Farnesyltranstransferase, EC 2.5.1.29
   Farnesyl diphosphate + Isopentenyl diphosphate => 2-trans,6-trans,10-trans-geranylgeranyl diphosphate(3-) + Diphosphate  (cytosol)
   Genes: T473_RS0104395 or T473_RS0104360

4. Farnesyltranstransferase (Trans, Trans, Cis-Geranylgeranyl Diphosphate-Generating), EC 2.5.1.-
   Farnesyl diphosphate + Isopentenyl diphosphate => Diphosphate + trans,trans,cis-Geranylgeranyl diphosphate  (cytosol)
   Genes: T473_RS0112840 or T473_RS0105690

Genes: T473_RS0104015, T473_RS0104395, T473_RS0104360, T473_RS0112840, T473_RS0105690

Subsystem: Cholesterol metabolism